Riboflavin metabolism in an organism or community that the file does not name
Subsystem of 699034.5.PATRIC.KEGGprot.bhi (csbl/cdifficile_diet_interactions), a genome-scale metabolic model of an organism or community that the file does not name. It holds 10 reactions and 15 genes.
The model file names no subsystems; reactions are grouped by the subsystem or pathway that their identifiers have in BiGG, VMH, KEGG or MetaCyc, so a group may be only a fragment of its pathway.
The model names genes by KEGG entries, such as erm:EYR00_04730. These are probably homologs, not this organism's own genes.

1. 5-amino-6-(5-phosphoribitylamino)uracil phosphatase (rxn31834_c), EC 3.1.3.-, 3.1.3.104
   5-Amino-6--5-phosphoribitylaminouracil + H2O -> 4--1-D-Ribitylamino-5-aminouracil + Phosphate  (cytosol)
   Genes: erm:EYR00_04730 or ebm:SG0102_09960 or bso:BSNT_06749 or vhl:BME96_15615 or fpd:CTM68_09610 or sje:AAV35_001515 or bha:BH0497

2. 5-amino-6-(D-ribitylamino)uracil butanedionetransferase (rxn32021_c), EC 2.5.1.78
   3-4-dihydroxy-2-butanone4-phosphate + 4--1-D-Ribitylamino-5-aminouracil -> 2 H2O + Phosphate + H+ + 6-7-Dimethyl-8--1-D-ribityllumazine  (cytosol)
   Genes: cdc:CD196_1620

3. 6,7-Dimethyl-8-(1-D-ribityl)lumazine:6,7-dimethyl-8-(1-D-ribityl) (rxn32591_c), EC 2.5.1.9
   2 6-7-Dimethyl-8--1-D-ribityllumazine + H+ -> Riboflavin + 4--1-D-Ribitylamino-5-aminouracil  (cytosol)
   Genes: cdf:CD630_16990

4. ATP:riboflavin 5'-phosphotransferase (rxn32424_c), EC 2.7.1.26
   ATP + Riboflavin <-> ADP + FMN  (cytosol)
   Genes: sbr:SY1_23010 or fsa:C5Q98_01020 or cdc:CD196_1177

5. Fmn Hydrolase (rxn38689_c), EC 3.1.3.-, 3.1.3.102, 3.1.3.2
   FMN + H2O -> Riboflavin + Phosphate + H+  (cytosol)
   Genes: erm:EYR00_04730 or ebm:SG0102_09960

6. ATP:FMN adenylyltransferase (rxn33129_c), EC 2.7.7.2
   ATP + FMN -> PPi + FAD  (cytosol)
   Genes: sbr:SY1_23010 or fsa:C5Q98_01020 or cdc:CD196_1177

7. 5-Amino-6-(5-Phosphoribitylamino)Uracil:Nadp+ 1'-Oxidoreductase (rxn33143_c), EC 1.1.1.193
   NADP + 5-Amino-6--5-phosphoribitylaminouracil <-> NADPH + H+ + 5-Amino-6--5-phosphoribosylaminouracil  (cytosol)
   Genes: cdc:CD196_1623

8. GTP 7,8-8,9-dihydrolase (diphosphate-forming) (rxn32287_c), EC 3.5.4.25
   3 H2O + GTP -> PPi + Formate + 3 H+ + 2,5-Diamino-6-(5'-phosphoribosylamino)-4-pyrimidineone  (cytosol)
   Genes: arn:CGK93_10245 or cdf:CD630_16980

9. 2,5-Diamino-6-hydroxy-4-(5-phosphoribosylamino)-pyrimidine 2-aminohydrolase (rxn32932_c), EC 3.5.4.26
   2,5-Diamino-6-(5'-phosphoribosylamino)-4-pyrimidineone + H2O + H+ -> 5-Amino-6--5-phosphoribosylaminouracil + NH3  (cytosol)
   Genes: cdc:CD196_1623

10. 3,4-Dihydroxy-2-butanone 4-phosphate synthase (rxn32814_c), EC 4.1.99.12
   D-Ribulose5-phosphate -> Formate + H+ + 3-4-dihydroxy-2-butanone4-phosphate  (cytosol)
   Genes: cdf:CD630_16980